One subsystem of Pseudomonas_putida_GB-1_SEED_model (yw595/SEED), a genome-scale metabolic model of Pseudomonas putida: 5 reactions and 4 genes.

reaction | equation | compartment | EC | gene rule | PMID
ATP:L-glutamate 5-phosphotransferase | ATP + L-Glutamate + H+ ⇌ ADP + L-Glutamyl 5-phosphate | cytosol | 2.7.2.11 | peg.717 | -
L-Glutamate-5-semialdehyde:NADP+ 5-oxidoreductase (phosphorylationg) | NADPH + L-Glutamyl 5-phosphate → NADP + Phosphate + L-Glutamate5-semialdehyde | cytosol | 1.2.1.41 | peg.4832 | -
L-Proline:NAD+ 5-oxidoreductase | NAD + L-Proline ⇌ NADH + H+ + 1-Pyrroline-5-carboxylate | cytosol | 1.5.1.2 | peg.5113 | -
L-Proline:NADP+ 5-oxidoreductase | NADP + L-Proline ⇌ NADPH + H+ + 1-Pyrroline-5-carboxylate | cytosol | 1.5.1.2 | peg.5113 | -
L-Glutamate:NADP+ oxidoreductase (deaminating) | H2O + NADP + L-Glutamate ⇌ NADPH + NH3 + 2-Oxoglutarate + H+ | cytosol | 1.4.1.4 | peg.701 | -

Genes: peg.717, peg.5113, peg.4832, peg.701

Subsystem: Proline Synthesis